One subsystem of Path2Models BMID000000141812, a genome-scale metabolic model of Arthromitus sp. (strain SFB-mouse-Japan): 8 reactions and 7 genes.
The model assigns no subsystems; reactions are grouped by the KEGG pathway of their KEGG reaction, so a group may be only a fragment of its pathway. Arrows are two-way because the pipeline did not curate directions.

- 2 H(+) + 3 H2O + 3 NADP(+) + hydrogen selenide <=> 5 H(+) + selenous acid + 3 NADPH in the intracellular. Hydrogen selenide:NADP+ oxidoreductase (EC 1.8.1.2, 1.8.1.9), encoded by SFBM_1165 or SFBM_1302.
- H2O + ATP + hydrogen selenide <=> H(+) + selenophosphate + AMP + phosphate in the intracellular. ATP:selenide, water phosphotransferase (EC 2.7.9.3), encoded by SFBM_0431.
- H(+) + phosphate + L-selenocysteinyl-tRNA(Sec) <=> selenophosphate + L-seryl-tRNA(Sec) in the intracellular. selenophosphate:L-seryl-tRNASec selenium transferase (EC 2.9.1.1), encoded by SFBM_0432.
- diphosphate(3-) + AMP + Sem-tRNA(Met) <=> L-selenomethionine + ATP + tRNA(Met) in the intracellular. Selenomethionine:tRNAMet ligase (AMP-forming) (EC 6.1.1.10), encoded by SFBM_1483.
- H(+) + L-alanine zwitterion + an oxidized electron acceptor + hydrogen selenide <=> AH2 + L-selenocysteine zwitterion in the intracellular. L-selenocysteine selenide-lyase (L-alanine-forming) (EC 4.4.1.16), encoded by SFBM_1190.
- H2O + Se-methyl-L-selenocysteine zwitterion <=> NH4(+) + pyruvate + methylselenol in the intracellular. Se-methyl-L-selenocysteine methaneselenol-lyase (deaminating; pyruvate-forming) (EC 4.4.1.16), encoded by SFBM_1190.
- 2 H2O + 2 NADP(+) + methylselenol <=> 2 H(+) + Methylselenic acid + 2 NADPH in the intracellular. methaneselenol:NADP+ oxidoreductase (EC 1.8.1.9), encoded by SFBM_1165 or SFBM_1302.
- 2 H(+) + NH4(+) + pyruvate + selenohomocysteine <=> 2 H(+) + L-selenocystathionine + H2O in the intracellular. Selenocystathionine L-homocysteine-lyase (deaminating) (EC 4.4.1.8), encoded by SFBM_1031.

Genes: SFBM_1165, SFBM_1302, SFBM_0431, SFBM_1483, SFBM_1190, SFBM_0432, SFBM_1031

Subsystem: Selenocompound metabolism